Path2Models BMID000000141453: Stilbenoid, diarylheptanoid and gingerol biosynthesis
Organism: Mycobacterium leprae (strain Br4923)
1 reaction and 1 gene.
The model assigns no subsystems; reactions are grouped by the KEGG pathway of their KEGG reaction, so a group may be only a fragment of its pathway. Arrows are two-way because the pipeline did not curate directions.

1. R04257 (MNXR59619_i), EC 1.14.-.-
   piceatannol ⇌ trans-resveratrol  (intracellular)
   Genes: MLBr_02088